A KEGG organism pathway
Organism: Ligilactobacillus salivarius CECT 5713 (Prokaryotes > Bacteria > Bacilli > Ligilactobacillus)
Projected from a reference pathway through KEGG orthologs, so not all of it need apply to this organism.

## Reaction sequence 1
1) Acetyl-[acyl-carrier protein] + Malonyl-[acyl-carrier protein] => Acetoacetyl-[acp]. Acetyl-[acyl-carrier protein] + Malonyl-[acyl-carrier protein] <=> Acetoacetyl-[acp] + CO2 + Acyl-carrier protein (R04355, EC 2.3.1.179). Catalysed by 3-oxoacyl-[acyl-carrier-protein] synthase II: fabB (HN6_00424).
2) Acetoacetyl-[acp] => (3R)-3-Hydroxybutanoyl-[acyl-carrier protein]. (3R)-3-Hydroxybutanoyl-[acyl-carrier protein] + NADP+ <=> Acetoacetyl-[acp] + NADPH + H+ (R04533, EC 1.1.1.100). Catalysed by 3-oxoacyl-[acyl-carrier protein] reductase: fabG (HN6_00423), fabG (HN6_00935), HN6_01224.
3) (3R)-3-Hydroxybutanoyl-[acyl-carrier protein] => But-2-enoyl-[acyl-carrier protein]. (3R)-3-Hydroxybutanoyl-[acyl-carrier protein] <=> But-2-enoyl-[acyl-carrier protein] + H2O (R04428, EC 4.2.1.59). Catalysed by 3-hydroxyacyl-[acyl-carrier-protein] dehydratase: fabA (HN6_00420).
4) But-2-enoyl-[acyl-carrier protein] => Butyryl-[acp]. Butyryl-[acp] + NAD+ <=> But-2-enoyl-[acyl-carrier protein] + NADH + H+ (R04429, EC 1.3.1.9). Catalysed by enoyl-[acyl-carrier protein] reductase I: fabI (HN6_00428); enoyl-[acyl-carrier protein] reductase II: HN6_01644. Alternatively: Butyryl-[acp] + NADP+ <=> But-2-enoyl-[acyl-carrier protein] + NADPH + H+ (R04430, EC 1.3.1.10). Catalysed by enoyl-[acyl-carrier protein] reductase I: fabI.
5) Butyryl-[acp] + Malonyl-[acyl-carrier protein] => 3-Oxohexanoyl-[acp]. Butyryl-[acp] + Malonyl-[acyl-carrier protein] <=> 3-Oxohexanoyl-[acp] + CO2 + Acyl-carrier protein (R04952, EC 2.3.1.179). Catalysed by 3-oxoacyl-[acyl-carrier-protein] synthase II: fabB.
6) 3-Oxohexanoyl-[acp] => (3R)-3-Hydroxyhexanoyl-[acyl-carrier protein]. (3R)-3-Hydroxyhexanoyl-[acyl-carrier protein] + NADP+ <=> 3-Oxohexanoyl-[acp] + NADPH + H+ (R04953, EC 1.1.1.100). Catalysed by 3-oxoacyl-[acyl-carrier protein] reductase: fabG, HN6_01224.
7) (3R)-3-Hydroxyhexanoyl-[acyl-carrier protein] => trans-Hex-2-enoyl-[acp]. (3R)-3-Hydroxyhexanoyl-[acyl-carrier protein] <=> trans-Hex-2-enoyl-[acp] + H2O (R04954, EC 4.2.1.59). Catalysed by 3-hydroxyacyl-[acyl-carrier-protein] dehydratase: fabA.
8) trans-Hex-2-enoyl-[acp] => Hexanoyl-[acp]. Hexanoyl-[acp] + NAD+ <=> trans-Hex-2-enoyl-[acp] + NADH + H+ (R04955, EC 1.3.1.9). Catalysed by enoyl-[acyl-carrier protein] reductase I: fabI; enoyl-[acyl-carrier protein] reductase II: HN6_01644. Alternatively: Hexanoyl-[acp] + NADP+ <=> trans-Hex-2-enoyl-[acp] + NADPH + H+ (R04956, EC 1.3.1.10). Catalysed by enoyl-[acyl-carrier protein] reductase I: fabI.
9) Hexanoyl-[acp] + Malonyl-[acyl-carrier protein] => 3-Oxooctanoyl-[acp]. Hexanoyl-[acp] + Malonyl-[acyl-carrier protein] <=> 3-Oxooctanoyl-[acp] + CO2 + Acyl-carrier protein (R04957, EC 2.3.1.179). Catalysed by 3-oxoacyl-[acyl-carrier-protein] synthase II: fabB.
10) 3-Oxooctanoyl-[acp] => (3R)-3-Hydroxyoctanoyl-[acyl-carrier protein]. (3R)-3-Hydroxyoctanoyl-[acyl-carrier protein] + NADP+ <=> 3-Oxooctanoyl-[acp] + NADPH + H+ (R04536, EC 1.1.1.100). Catalysed by 3-oxoacyl-[acyl-carrier protein] reductase: fabG, HN6_01224.
11) (3R)-3-Hydroxyoctanoyl-[acyl-carrier protein] => trans-Oct-2-enoyl-[acp]. (3R)-3-Hydroxyoctanoyl-[acyl-carrier protein] <=> trans-Oct-2-enoyl-[acp] + H2O (R04537, EC 4.2.1.59). Catalysed by 3-hydroxyacyl-[acyl-carrier-protein] dehydratase: fabA.
12) trans-Oct-2-enoyl-[acp] => Octanoyl-[acp]. Octanoyl-[acp] + NAD+ <=> trans-Oct-2-enoyl-[acp] + NADH + H+ (R04958, EC 1.3.1.9). Catalysed by enoyl-[acyl-carrier protein] reductase I: fabI; enoyl-[acyl-carrier protein] reductase II: HN6_01644. Alternatively: Octanoyl-[acp] + NADP+ <=> trans-Oct-2-enoyl-[acp] + NADPH + H+ (R04959, EC 1.3.1.10). Catalysed by enoyl-[acyl-carrier protein] reductase I: fabI.
13) Octanoyl-[acp] + Malonyl-[acyl-carrier protein] => 3-Oxodecanoyl-[acp]. Octanoyl-[acp] + Malonyl-[acyl-carrier protein] <=> 3-Oxodecanoyl-[acp] + CO2 + Acyl-carrier protein (R04960, EC 2.3.1.179). Catalysed by 3-oxoacyl-[acyl-carrier-protein] synthase II: fabB.
14) 3-Oxodecanoyl-[acp] => (3R)-3-Hydroxydecanoyl-[acyl-carrier protein]. (3R)-3-Hydroxydecanoyl-[acyl-carrier protein] + NADP+ <=> 3-Oxodecanoyl-[acp] + NADPH (R04534, EC 1.1.1.100). Catalysed by 3-oxoacyl-[acyl-carrier protein] reductase: fabG, HN6_01224.
15) (3R)-3-Hydroxydecanoyl-[acyl-carrier protein] => trans-Dec-2-enoyl-[acp]. (3R)-3-Hydroxydecanoyl-[acyl-carrier protein] <=> trans-Dec-2-enoyl-[acp] + H2O (R04535, EC 4.2.1.59). Catalysed by 3-hydroxyacyl-[acyl-carrier-protein] dehydratase: fabA.
16) trans-Dec-2-enoyl-[acp] => Decanoyl-[acp]. Decanoyl-[acp] + NAD+ <=> trans-Dec-2-enoyl-[acp] + NADH + H+ (R04961, EC 1.3.1.9). Catalysed by enoyl-[acyl-carrier protein] reductase I: fabI; enoyl-[acyl-carrier protein] reductase II: HN6_01644. Alternatively: Decanoyl-[acp] + NADP+ <=> trans-Dec-2-enoyl-[acp] + NADPH + H+ (R04962, EC 1.3.1.10). Catalysed by enoyl-[acyl-carrier protein] reductase I: fabI.
17) Decanoyl-[acp] + Malonyl-[acyl-carrier protein] => 3-Oxododecanoyl-[acp]. Decanoyl-[acp] + Malonyl-[acyl-carrier protein] <=> 3-Oxododecanoyl-[acp] + CO2 + Acyl-carrier protein (R04963, EC 2.3.1.179). Catalysed by 3-oxoacyl-[acyl-carrier-protein] synthase II: fabB.
18) 3-Oxododecanoyl-[acp] => (3R)-3-Hydroxydodecanoyl-[acyl-carrier protein]. (3R)-3-Hydroxydodecanoyl-[acyl-carrier protein] + NADP+ <=> 3-Oxododecanoyl-[acp] + NADPH + H+ (R04964, EC 1.1.1.100). Catalysed by 3-oxoacyl-[acyl-carrier protein] reductase: fabG, HN6_01224.
19) (3R)-3-Hydroxydodecanoyl-[acyl-carrier protein] => trans-Dodec-2-enoyl-[acp]. (3R)-3-Hydroxydodecanoyl-[acyl-carrier protein] <=> trans-Dodec-2-enoyl-[acp] + H2O (R04965, EC 4.2.1.59). Catalysed by 3-hydroxyacyl-[acyl-carrier-protein] dehydratase: fabA.
20) trans-Dodec-2-enoyl-[acp] => Dodecanoyl-[acyl-carrier protein]. Dodecanoyl-[acyl-carrier protein] + NAD+ <=> trans-Dodec-2-enoyl-[acp] + NADH + H+ (R04724, EC 1.3.1.9). Catalysed by enoyl-[acyl-carrier protein] reductase I: fabI; enoyl-[acyl-carrier protein] reductase II: HN6_01644. Alternatively: Dodecanoyl-[acyl-carrier protein] + NADP+ <=> trans-Dodec-2-enoyl-[acp] + NADPH + H+ (R04725, EC 1.3.1.10). Catalysed by enoyl-[acyl-carrier protein] reductase I: fabI.
21) Dodecanoyl-[acyl-carrier protein] + Malonyl-[acyl-carrier protein] => 3-Oxotetradecanoyl-[acp]. Dodecanoyl-[acyl-carrier protein] + Malonyl-[acyl-carrier protein] <=> 3-Oxotetradecanoyl-[acp] + CO2 + Acyl-carrier protein (R04726, EC 2.3.1.179). Catalysed by 3-oxoacyl-[acyl-carrier-protein] synthase II: fabB.
22) 3-Oxotetradecanoyl-[acp] => (3R)-3-Hydroxytetradecanoyl-[acyl-carrier protein]. (3R)-3-Hydroxytetradecanoyl-[acyl-carrier protein] + NADP+ <=> 3-Oxotetradecanoyl-[acp] + NADPH + H+ (R04566, EC 1.1.1.100). Catalysed by 3-oxoacyl-[acyl-carrier protein] reductase: fabG, HN6_01224.
23) (3R)-3-Hydroxytetradecanoyl-[acyl-carrier protein] => trans-Tetradec-2-enoyl-[acp]. (3R)-3-Hydroxytetradecanoyl-[acyl-carrier protein] <=> trans-Tetradec-2-enoyl-[acp] + H2O (R04568, EC 4.2.1.59). Catalysed by 3-hydroxyacyl-[acyl-carrier-protein] dehydratase: fabA.
24) trans-Tetradec-2-enoyl-[acp] => Tetradecanoyl-[acp]. Tetradecanoyl-[acp] + NAD+ <=> trans-Tetradec-2-enoyl-[acp] + NADH + H+ (R04966, EC 1.3.1.9). Catalysed by enoyl-[acyl-carrier protein] reductase I: fabI; enoyl-[acyl-carrier protein] reductase II: HN6_01644. Alternatively: Tetradecanoyl-[acp] + NADP+ <=> trans-Tetradec-2-enoyl-[acp] + NADPH + H+ (R04967, EC 1.3.1.10). Catalysed by enoyl-[acyl-carrier protein] reductase I: fabI.
25) Tetradecanoyl-[acp] + Malonyl-[acyl-carrier protein] => 3-Oxohexadecanoyl-[acp]. Tetradecanoyl-[acp] + Malonyl-[acyl-carrier protein] <=> 3-Oxohexadecanoyl-[acp] + CO2 + Acyl-carrier protein (R04968, EC 2.3.1.179). Catalysed by 3-oxoacyl-[acyl-carrier-protein] synthase II: fabB.
26) 3-Oxohexadecanoyl-[acp] => (3R)-3-Hydroxypalmitoyl-[acyl-carrier protein]. (3R)-3-Hydroxypalmitoyl-[acyl-carrier protein] + NADP+ <=> 3-Oxohexadecanoyl-[acp] + NADPH + H+ (R04543, EC 1.1.1.100). Catalysed by 3-oxoacyl-[acyl-carrier protein] reductase: fabG, HN6_01224.
27) (3R)-3-Hydroxypalmitoyl-[acyl-carrier protein] => trans-Hexadec-2-enoyl-[acp]. (3R)-3-Hydroxypalmitoyl-[acyl-carrier protein] <=> trans-Hexadec-2-enoyl-[acp] + H2O (R04544, EC 4.2.1.59). Catalysed by 3-hydroxyacyl-[acyl-carrier-protein] dehydratase: fabA.
28) trans-Hexadec-2-enoyl-[acp] => Hexadecanoyl-[acp]. Hexadecanoyl-[acp] + NAD+ <=> trans-Hexadec-2-enoyl-[acp] + NADH + H+ (R04969, EC 1.3.1.9). Catalysed by enoyl-[acyl-carrier protein] reductase I: fabI; enoyl-[acyl-carrier protein] reductase II: HN6_01644. Alternatively: Hexadecanoyl-[acp] + NADP+ <=> trans-Hexadec-2-enoyl-[acp] + NADPH + H+ (R04970, EC 1.3.1.10). Catalysed by enoyl-[acyl-carrier protein] reductase I: fabI.

## Reaction sequence 2 (genes listed for only part of it)
1) Acetyl-CoA => Malonyl-CoA. ATP + Acetyl-CoA + HCO3- <=> ADP + Orthophosphate + Malonyl-CoA (R00742, EC 6.4.1.2). Catalysed by acetyl-CoA carboxylase, biotin carboxylase subunit: accC (HN6_00425); acetyl-CoA carboxylase carboxyl transferase subunit alpha: accA (HN6_00427); acetyl-CoA carboxylase carboxyl transferase subunit beta: accD (HN6_00426).
2) Malonyl-CoA => Malonyl-[acyl-carrier protein]. Malonyl-CoA + Acyl-carrier protein <=> CoA + Malonyl-[acyl-carrier protein] (R01626, EC 2.3.1.39). Catalysed by [acyl-carrier-protein] S-malonyltransferase: fabD (HN6_00422).
3) From the substrate of step 1: Acetyl-CoA => Acetyl-[acyl-carrier protein]. Reaction R01624. No gene is listed for this step.
4) Acetyl-[acyl-carrier protein] + Malonyl-[acyl-carrier protein] => Acetoacetyl-[acp]. Reaction R04355 (fabB), as in step 1 of reaction sequence 1.
* Alternative to steps 3-4: Acetyl-CoA + Malonyl-[acyl-carrier protein] => Acetoacetyl-[acp]. Acetyl-CoA + Malonyl-[acyl-carrier protein] <=> Acetoacetyl-[acp] + CoA + CO2 (R10707, EC 2.3.1.180). Catalysed by 3-oxoacyl-[acyl-carrier-protein] synthase III: fabH (HN6_00421), fabH (HN6_01033).

## Further reactions
* Hexadecanoyl-[acp] => 3-Oxostearoyl-[acp]. Hexadecanoyl-[acp] + Malonyl-[acyl-carrier protein] <=> 3-Oxostearoyl-[acp] + Acyl-carrier protein + CO2 (R07762, EC 2.3.1.179). Catalysed by 3-oxoacyl-[acyl-carrier-protein] synthase II: fabB.
* 3-Oxostearoyl-[acp] => (3R)-3-Hydroxyoctadecanoyl-[acyl-carrier protein]. 3-Oxostearoyl-[acp] + NADPH + H+ <=> (3R)-3-Hydroxyoctadecanoyl-[acyl-carrier protein] + NADP+ (R07763, EC 1.1.1.100). Catalysed by 3-oxoacyl-[acyl-carrier protein] reductase: fabG, HN6_01224.
* (3R)-3-Hydroxyoctadecanoyl-[acyl-carrier protein] => (2E)-Octadecenoyl-[acp]. (3R)-3-Hydroxyoctadecanoyl-[acyl-carrier protein] <=> (2E)-Octadecenoyl-[acp] + H2O (R07764, EC 2.3.1.-, 4.2.1.-). Catalysed by 3-hydroxyacyl-[acyl-carrier-protein] dehydratase: fabA.
* (2E)-Octadecenoyl-[acp] => Octadecanoyl-[acyl-carrier protein]. (2E)-Octadecenoyl-[acp] + NADH + H+ <=> Octadecanoyl-[acyl-carrier protein] + NAD+ (R07765, EC 1.3.1.9). Catalysed by enoyl-[acyl-carrier protein] reductase I: fabI; enoyl-[acyl-carrier protein] reductase II: HN6_01644.

Name of this pathway: Fatty acid metabolism - Ligilactobacillus salivarius CECT 5713
KEGG pathway lsi01212
Class: Pathway map

## Modules complete in this genome
* Fatty acid biosynthesis, elongation (M00083)

## Related pathways
* Citrate cycle (TCA cycle)
